# Biosynthesis of cofactors - Bacillus subtilis subsp. subtilis OH 131.1 (part 2 of 2)
KEGG pathway bsus01240
Organism: Bacillus subtilis subsp. subtilis OH 131.1 (Prokaryotes > Bacteria > Bacilli > Bacillus)
Genes are placed on KEGG's reference pathway by orthology. The organism may not use every step.

[Molybdenum cofactor biosynthesis, GTP => molybdenum cofactor (module M00880, complete in this genome)]
3) Precursor Z => Molybdopterin. Precursor Z + 2 Thiocarboxy-[sulfur-carrier protein] <=> Molybdopterin + 2 Sulfur-carrier protein (R09395, EC 2.8.1.12). Catalysed by molybdopterin synthase catalytic subunit: Q433_08195.
4) Molybdopterin => Adenylated molybdopterin. ATP + Molybdopterin <=> Diphosphate + Adenylated molybdopterin (R09726, EC 2.7.7.75). Catalysed by molybdopterin adenylyltransferase: Q433_15985.
5) Adenylated molybdopterin => Molybdoenzyme molybdenum cofactor. Adenylated molybdopterin + Molybdate <=> Molybdoenzyme molybdenum cofactor + AMP + H2O (R09735, EC 2.10.1.1). Catalysed by molybdopterin molybdotransferase: Q433_08185.

[Adenine ribonucleotide biosynthesis, IMP => ADP,ATP (module M00049, complete in this genome)]
1) IMP => N6-(1,2-Dicarboxyethyl)-AMP. GTP + IMP + L-Aspartate <=> GDP + Orthophosphate + N6-(1,2-Dicarboxyethyl)-AMP (R01135, EC 6.3.4.4). Catalysed by adenylosuccinate synthase: Q433_22300.
2) N6-(1,2-Dicarboxyethyl)-AMP => AMP. N6-(1,2-Dicarboxyethyl)-AMP <=> Fumarate + AMP (R01083, EC 4.3.2.2). Catalysed by adenylosuccinate lyase: Q433_03655.
3) AMP => ADP. ATP + AMP <=> 2 ADP (R00127, EC 2.7.4.3). Catalysed by adenylate kinase: Q433_00870.
4) ADP => ATP. ATP + NDP <=> ADP + Nucleoside triphosphate (R00331, EC 2.7.4.6). Catalysed by nucleoside-diphosphate kinase: Q433_12385.

[Lipoic acid biosynthesis, animals and bacteria, octanoyl-ACP => dihydrolipoyl-H => dihydrolipoyl-E2 (module M00883, complete in this genome)]
1) Octanoyl-[acp] => [Glycine cleavage system H]-N6-octanoyl-L-lysine. Octanoyl-[acp] + Glycine cleavage system H <=> [Glycine cleavage system H]-N6-octanoyl-L-lysine + Acyl-carrier protein (R12428, EC 2.3.1.181). Catalysed by lipoyl(octanoyl) transferase: Q433_13420.
2) [Glycine cleavage system H]-N6-octanoyl-L-lysine => Dihydrolipoylprotein. [Glycine cleavage system H]-N6-octanoyl-L-lysine + [Fe-S] cluster scaffold protein carrying a [4Fe-4S]2+ cluster + 2 S-Adenosyl-L-methionine + 2 Reduced [2Fe-2S] ferredoxin + 8 H+ <=> Dihydrolipoylprotein + [Fe-S] cluster scaffold protein + 2 Hydrogen sulfide + 4 Fe2+ + 2 L-Methionine + 2 5'-Deoxyadenosine + 2 Oxidized [2Fe-2S] ferredoxin (R12424, EC 2.8.1.8). Catalysed by lipoyl synthase: Q433_17690.
3) Dihydrolipoylprotein => Enzyme N6-(dihydrolipoyl)lysine. Dihydrolipoylprotein + Lipoyl-carrier protein E2 <=> Glycine cleavage system H + Enzyme N6-(dihydrolipoyl)lysine (R12432, EC 2.3.1.204). Catalysed by lipoyl-[GcvH]:protein N-lipoyltransferase: Q433_20735.

[Heme biosynthesis, plants and bacteria, glutamate => heme (module M00121, partly present)]
1) L-Glutamate => L-Glutamyl-tRNA(Glu). tRNA(Glu) + L-Glutamate + ATP <=> L-Glutamyl-tRNA(Glu) + Diphosphate + AMP (R05578, EC 6.1.1.24). Catalysed by nondiscriminating glutamyl-tRNA synthetase: Q433_00630.
2) L-Glutamyl-tRNA(Glu) => (S)-4-Amino-5-oxopentanoate. Reaction R04109 (Q433_15205), as in step 1 of module M00926.
3) (S)-4-Amino-5-oxopentanoate => 5-Aminolevulinate. Reaction R02272 (Q433_04855, Q433_15180), as in step 2 of module M00926.
4) 5-Aminolevulinate => Porphobilinogen. Reaction R00036 (Q433_15185), as in step 3 of module M00926.
5) Porphobilinogen => Hydroxymethylbilane. Reaction R00084 (Q433_15195), as in step 4 of module M00926.
6) Hydroxymethylbilane => Uroporphyrinogen III. Reaction R03165 (Q433_06965, Q433_15190, Q433_01965), as in step 5 of module M00926.
7) Uroporphyrinogen III => Coproporphyrinogen III. Reaction R03197 (Q433_05725), as in step 6 of module M00926.
8) Coproporphyrinogen III => Protoporphyrinogen IX. Coproporphyrinogen III + 2 S-Adenosyl-L-methionine <=> Protoporphyrinogen IX + 2 CO2 + 2 L-Methionine + 2 5'-Deoxyadenosine (R06895, EC 1.3.98.3). Catalysed by oxygen-independent coproporphyrinogen III oxidase: Q433_05555, Q433_13945.
9) Protoporphyrinogen IX => Protoporphyrin. Protoporphyrinogen IX + 3 Oxygen <=> Protoporphyrin + 3 Hydrogen peroxide (R03222, EC 1.3.3.4). Catalysed by protoporphyrinogen/coproporphyrinogen III oxidase: Q433_05740.
10) Protoporphyrin => Heme. Protoporphyrin + Fe2+ <=> Heme + 2 H+ (R00310, EC 4.98.1.1). Catalysed by protoporphyrin/coproporphyrin ferrochelatase: Q433_05735.

[Pimeloyl-ACP biosynthesis, BioC-BioH pathway, malonyl-ACP => pimeloyl-ACP (module M00572, partly present)]
1) Malonyl-[acyl-carrier protein] => Malonyl-[acp] methyl ester. Reaction R09543. No gene is listed for this step.
2) Malonyl-[acp] methyl ester => 3-Ketoglutaryl-[acp] methyl ester. Malonyl-[acp] methyl ester + Malonyl-[acyl-carrier protein] <=> 3-Ketoglutaryl-[acp] methyl ester + CO2 + Acyl-carrier protein (R10115, EC 2.3.1.179). Catalysed by 3-oxoacyl-[acyl-carrier-protein] synthase II: Q433_06405.
3) 3-Ketoglutaryl-[acp] methyl ester => 3-Hydroxyglutaryl-[acp] methyl ester. 3-Ketoglutaryl-[acp] methyl ester + NADPH + H+ <=> 3-Hydroxyglutaryl-[acp] methyl ester + NADP+ (R10116, EC 1.1.1.100). Catalysed by 3-oxoacyl-[acyl-carrier protein] reductase: Q433_09110, fabG (Q433_09600), Q433_14380, fabG (Q433_15955), Q433_18025.
4) 3-Hydroxyglutaryl-[acp] methyl ester => Enoylglutaryl-[acp] methyl ester. 3-Hydroxyglutaryl-[acp] methyl ester <=> Enoylglutaryl-[acp] methyl ester + H2O (R10117, EC 4.2.1.59). Catalysed by 3-hydroxyacyl-[acyl-carrier-protein] dehydratase: Q433_02390, Q433_19960.
5) Enoylglutaryl-[acp] methyl ester => Glutaryl-[acp] methyl ester. Enoylglutaryl-[acp] methyl ester + NADPH + H+ <=> Glutaryl-[acp] methyl ester + NADP+ (R10118, EC 1.3.1.10). Catalysed by enoyl-[acyl-carrier protein] reductase I: Q433_06620.
6) Glutaryl-[acp] methyl ester => 3-Ketopimeloyl-[acp] methyl ester. Glutaryl-[acp] methyl ester + Malonyl-[acyl-carrier protein] <=> 3-Ketopimeloyl-[acp] methyl ester + CO2 + Acyl-carrier protein (R10119, EC 2.3.1.179). Catalysed by 3-oxoacyl-[acyl-carrier-protein] synthase II: Q433_06405.
7) 3-Ketopimeloyl-[acp] methyl ester => 3-Hydroxypimeloyl-[acp] methyl ester. 3-Ketopimeloyl-[acp] methyl ester + NADPH + H+ <=> 3-Hydroxypimeloyl-[acp] methyl ester + NADP+ (R10120, EC 1.1.1.100). Catalysed by 3-oxoacyl-[acyl-carrier protein] reductase: Q433_09110, fabG, Q433_14380, Q433_18025.
8) 3-Hydroxypimeloyl-[acp] methyl ester => Enoylpimeloyl-[acp] methyl ester. 3-Hydroxypimeloyl-[acp] methyl ester <=> Enoylpimeloyl-[acp] methyl ester + H2O (R10121, EC 4.2.1.59). Catalysed by 3-hydroxyacyl-[acyl-carrier-protein] dehydratase: Q433_02390, Q433_19960.
9) Enoylpimeloyl-[acp] methyl ester => Pimeloyl-[acyl-carrier protein] methyl ester. Enoylpimeloyl-[acp] methyl ester + NADPH + H+ <=> Pimeloyl-[acyl-carrier protein] methyl ester + NADP+ (R10122, EC 1.3.1.10). Catalysed by enoyl-[acyl-carrier protein] reductase I: Q433_06620.
10) Pimeloyl-[acyl-carrier protein] methyl ester => Pimeloyl-[acyl-carrier protein]. Reaction R09725. No gene is listed for this step.

[De novo pyrimidine biosynthesis, glutamine (+ PRPP) => UMP (module M00051, partly present)]
1) L-Glutamine => Carbamoyl phosphate. 2 ATP + L-Glutamine + HCO3- + H2O <=> 2 ADP + Orthophosphate + L-Glutamate + Carbamoyl phosphate (R00575, EC 6.3.5.5). Catalysed by carbamoyl-phosphate synthase large subunit: Q433_06350, Q433_08905; carbamoyl-phosphate synthase small subunit: Q433_06345, Q433_08900.
2) Carbamoyl phosphate => N-Carbamoyl-L-aspartate. Carbamoyl phosphate + L-Aspartate <=> Orthophosphate + N-Carbamoyl-L-aspartate (R01397, EC 2.1.3.2). Catalysed by aspartate carbamoyltransferase catalytic subunit: Q433_08890.
3) N-Carbamoyl-L-aspartate => (S)-Dihydroorotate. (S)-Dihydroorotate + H2O <=> N-Carbamoyl-L-aspartate (R01993, EC 3.5.2.3). Catalysed by dihydroorotase: Q433_08895.
4) (S)-Dihydroorotate => Orotate. (S)-Dihydroorotate + NAD+ <=> Orotate + H+ + NADH (R01869, EC 1.3.1.14). Catalysed by dihydroorotate dehydrogenase electron transfer subunit: Q433_08910; dihydroorotate dehydrogenase (NAD+) catalytic subunit: Q433_08915.
5) Orotate + 5-Phospho-alpha-D-ribose 1-diphosphate => Orotidine 5'-phosphate. Orotidine 5'-phosphate + Diphosphate <=> Orotate + 5-Phospho-alpha-D-ribose 1-diphosphate (R01870, EC 2.4.2.10). Catalysed by orotate phosphoribosyltransferase: Q433_08925.
6) Orotidine 5'-phosphate => UMP. Orotidine 5'-phosphate <=> UMP + CO2 (R00965, EC 4.1.1.23). Catalysed by orotidine-5'-phosphate decarboxylase: Q433_08920.

[C1-unit interconversion, prokaryotes (module M00140, partly present)]
1) Tetrahydrofolate => 5,10-Methylenetetrahydrofolate. 5,10-Methylenetetrahydrofolate + Glycine + H2O <=> Tetrahydrofolate + L-Serine (R00945, EC 2.1.2.1). Catalysed by glycine hydroxymethyltransferase: Q433_20285.
2) 5,10-Methylenetetrahydrofolate <=> 5,10-Methenyltetrahydrofolate. 5,10-Methylenetetrahydrofolate + NADP+ <=> 5,10-Methenyltetrahydrofolate + NADPH (R01220, EC 1.5.1.5). Catalysed by methylenetetrahydrofolate dehydrogenase (NADP+) / methenyltetrahydrofolate cyclohydrolase: Q433_13305.
3) 5,10-Methenyltetrahydrofolate <=> 10-Formyltetrahydrofolate. 5,10-Methenyltetrahydrofolate + H2O <=> 10-Formyltetrahydrofolate + H+ (R01655, EC 3.5.4.9). Catalysed by methylenetetrahydrofolate dehydrogenase (NADP+) / methenyltetrahydrofolate cyclohydrolase: Q433_13305.
4) 10-Formyltetrahydrofolate => Tetrahydrofolate. Reaction R00943. No gene is listed for this step.

[Further reactions]
- 4-Hydroxy-3-polyprenylbenzoate => 2-Polyprenylphenol. 2-Polyprenylphenol + CO2 <=> 4-Hydroxy-3-polyprenylbenzoate (R04985, EC 4.1.1.98). Catalysed by flavin prenyltransferase: Q433_02165.
- 2-Methoxy-6-all-trans-polyprenyl-1,4-benzoquinol => 5-Methoxy-2-methyl-3-(all-trans-polyprenyl)benzene-1,4-diol. S-Adenosyl-L-methionine + 2-Methoxy-6-all-trans-polyprenyl-1,4-benzoquinol <=> S-Adenosyl-L-homocysteine + 5-Methoxy-2-methyl-3-(all-trans-polyprenyl)benzene-1,4-diol (R09737, EC 2.1.1.201). Catalysed by demethylmenaquinone methyltransferase / 2-methoxy-6-polyprenyl-1,4-benzoquinol methylase: Q433_12395.
- Cob(II)yrinate a,c diamide => Adenosyl cobyrinate a,c diamide. 2 ATP + 2 Cob(II)yrinate a,c diamide + [Reduced NADPH---hemoprotein reductase] <=> 2 Triphosphate + 2 Adenosyl cobyrinate a,c diamide + [Oxidized NADPH---hemoprotein reductase] (R12184, EC 2.5.1.17). Catalysed by cob(I)alamin adenosyltransferase: Q433_18160.
- D-Fructose 6-phosphate => D-Mannose 6-phosphate. D-Mannose 6-phosphate <=> D-Fructose 6-phosphate (R00772, EC 5.3.1.8). Catalysed by mannose-6-phosphate isomerase: Q433_03340, Q433_06840, Q433_19620.
- D-Glucose 1-phosphate => UDP-glucose. UTP + D-Glucose 1-phosphate <=> Diphosphate + UDP-glucose (R00289, EC 2.7.7.9). Catalysed by UTP--glucose-1-phosphate uridylyltransferase: Q433_10745, Q433_16740, Q433_19540.
- UDP-glucose => UDP-glucuronate. UDP-glucose + H2O + 2 NAD+ <=> UDP-glucuronate + 2 NADH + 2 H+ (R00286, EC 1.1.1.22). Catalysed by UDPglucose 6-dehydrogenase: Q433_16750, Q433_19475, Q433_19875.
- 2-Oxo-3-hydroxy-4-phosphobutanoate <=> O-Phospho-4-hydroxy-L-threonine. O-Phospho-4-hydroxy-L-threonine + 2-Oxoglutarate <=> 2-Oxo-3-hydroxy-4-phosphobutanoate + L-Glutamate (R05085, EC 2.6.1.52). Catalysed by phosphoserine aminotransferase: Q433_05670.
- Thiamin monophosphate => Thiamine. Thiamin monophosphate + H2O <=> Thiamine + Orthophosphate (R02135, EC 3.1.3.1). Catalysed by alkaline phosphatase: Q433_03270, Q433_05340.
- Thiamine => Thiamin diphosphate. ATP + Thiamine <=> AMP + Thiamin diphosphate (R00619, EC 2.7.6.2). Catalysed by thiamine pyrophosphokinase: Q433_09055.
- Pimelate => Pimeloyl-CoA. ATP + Pimelate + CoA <=> AMP + Diphosphate + Pimeloyl-CoA (R03209, EC 6.2.1.14). Catalysed by 6-carboxyhexanoate--CoA ligase: Q433_16400.
- Phosphoenolpyruvate => (2R)-O-Phospho-3-sulfolactate. (2R)-O-Phospho-3-sulfolactate <=> Sulfite + Phosphoenolpyruvate (R07476, EC 4.4.1.19). Catalysed by phosphosulfolactate synthase: Q433_06185.
- (2R)-O-Phospho-3-sulfolactate => (2R)-3-Sulfolactate. (2R)-O-Phospho-3-sulfolactate + H2O <=> (2R)-3-Sulfolactate + Orthophosphate (R05789, EC 3.1.3.71). Catalysed by 2-phosphosulfolactate phosphatase: Q433_06180.
- Long-chain acyl-[acyl-carrier protein] => Pimeloyl-[acyl-carrier protein]. Long-chain acyl-[acyl-carrier protein] + 2 Reduced flavodoxin + 3 Oxygen <=> Pimeloyl-[acyl-carrier protein] + n-Alkanal + 2 Oxidized flavodoxin + 3 H2O (R10123, EC 1.14.14.46). Catalysed by pimeloyl-[acyl-carrier protein] synthase: Q433_16375.
- 3-Aminopropanal => beta-Alanine. 3-Aminopropanal + NAD+ + H2O <=> beta-Alanine + NADH + H+ (R00904, EC 1.2.1.3). Catalysed by aldehyde dehydrogenase (NAD+): Q433_11500, Q433_20915, Q433_21395, Q433_22000.
- 8-Amino-7-(carboxyamino)nonanoate => Dethiobiotin. 8-Amino-7-(carboxyamino)nonanoate + ATP <=> Dethiobiotin + ADP + Orthophosphate (R12934, EC 6.3.3.3). Catalysed by dethiobiotin synthetase: Q433_16385.
- [Lipoyl-carrier protein E2]-N6-octanoyl-L-lysine => Enzyme N6-(dihydrolipoyl)lysine. [Lipoyl-carrier protein E2]-N6-octanoyl-L-lysine + [Fe-S] cluster scaffold protein carrying a [4Fe-4S]2+ cluster + 2 S-Adenosyl-L-methionine + 2 Reduced [2Fe-2S] ferredoxin + 8 H+ <=> Enzyme N6-(dihydrolipoyl)lysine + [Fe-S] cluster scaffold protein + 2 Hydrogen sulfide + 4 Fe2+ + 2 L-Methionine + 2 5'-Deoxyadenosine + 2 Oxidized [2Fe-2S] ferredoxin (R12423, EC 2.8.1.8). Catalysed by lipoyl synthase: Q433_17690.
- D-Ribose 5-phosphate + D-Glyceraldehyde 3-phosphate + L-Glutamine => Pyridoxal phosphate. D-Ribose 5-phosphate + D-Glyceraldehyde 3-phosphate + L-Glutamine <=> Pyridoxal phosphate + L-Glutamate + 3 H2O + Orthophosphate (R10089, EC 4.3.3.6). Catalysed by pyridoxal 5'-phosphate synthase pdxS subunit: Q433_00085; pyridoxal 5'-phosphate synthase pdxT subunit: Q433_00090.
- 4-Amino-4-deoxychorismate => 4-Aminobenzoate. 4-Amino-4-deoxychorismate <=> 4-Aminobenzoate + Pyruvate (R05553, EC 4.1.3.38). Catalysed by 4-amino-4-deoxychorismate lyase: Q433_00465.
- Phylloquinone => Phylloquinol. Phylloquinone + NADH + H+ <=> Phylloquinol + NAD+ (R03816, EC 1.6.5.2). Catalysed by NAD(P)H dehydrogenase (quinone): Q433_05140.
- Heme => Heme O. Heme + H2O + trans,trans-Farnesyl diphosphate <=> Heme O + Diphosphate (R07411, EC 2.5.1.141). Catalysed by heme o synthase: Q433_06880, Q433_08525.
- Heme O => Heme A. Heme O + H2O + 2 Acceptor <=> Heme A + 2 Reduced acceptor (R07412, EC 1.17.99.9). Catalysed by heme a synthase: Q433_08515.
- GTP => 7,8-Dihydroneopterin 3'-triphosphate. GTP + H2O <=> 7,8-Dihydroneopterin 3'-triphosphate + Formate (R00424, EC 3.5.4.16). Catalysed by GTP cyclohydrolase IA: Q433_12410; GTP cyclohydrolase IB: Q433_01995.
- 7,8-Dihydroneopterin 3'-triphosphate => 6-Pyruvoyltetrahydropterin. 7,8-Dihydroneopterin 3'-triphosphate <=> 6-Pyruvoyltetrahydropterin + Triphosphate (R04286, EC 4.2.3.12). Catalysed by 6-pyruvoyltetrahydropterin/6-carboxytetrahydropterin synthase: Q433_07850.
- 4-Methyl-5-(2-phosphooxyethyl)thiazole + 4-Amino-5-hydroxymethyl-2-methylpyrimidine diphosphate => Thiamin monophosphate. 4-Amino-5-hydroxymethyl-2-methylpyrimidine diphosphate + 4-Methyl-5-(2-phosphooxyethyl)thiazole <=> Diphosphate + Thiamin monophosphate (R03223, EC 2.5.1.3). Catalysed by thiamine-phosphate pyrophosphorylase: thiE.
- Menaquinone => Menaquinol. Menaquinone + H+ + NADH <=> Menaquinol + NAD+ (R02964, EC 1.6.5.2). Catalysed by NAD(P)H dehydrogenase (quinone): Q433_05140.
- NAD+ => NADP+. ATP + NAD+ <=> ADP + NADP+ (R00104, EC 2.7.1.23). Catalysed by NAD+ kinase: ppnK (Q433_06560), ppnK (Q433_16035).
- Dihydrofolate <=> Folate. Dihydrofolate + NAD+ <=> Folate + NADH + H+ (R02235, EC 1.5.1.3). Catalysed by dihydrofolate reductase: Q433_11870.
- Folate => Tetrahydrofolate. Tetrahydrofolate + 2 NAD+ <=> Folate + 2 NADH + 2 H+ (R00937, EC 1.5.1.3). Catalysed by dihydrofolate reductase: Q433_11870.
- Tetrahydrofolate <=> THF-L-glutamate. ATP + Tetrahydrofolate + L-Glutamate <=> ADP + Orthophosphate + THF-L-glutamate (R00942, EC 6.3.2.17). Catalysed by dihydrofolate synthase / folylpolyglutamate synthase: Q433_15150.
- Folate => Tetrahydrofolate. Tetrahydrofolate + 2 NADP+ <=> Folate + 2 NADPH + 2 H+ (R00940, EC 1.5.1.3). Catalysed by dihydrofolate reductase: Q433_11870.
- Dihydrofolate <=> Folate. Dihydrofolate + NADP+ <=> Folate + NADPH + H+ (R02236, EC 1.5.1.3). Catalysed by dihydrofolate reductase: Q433_11870.
- Thiamine => 5-(2-Hydroxyethyl)-4-methylthiazole + 4-Amino-5-hydroxymethyl-2-methylpyrimidine. Thiamine + H2O <=> 4-Amino-5-hydroxymethyl-2-methylpyrimidine + 5-(2-Hydroxyethyl)-4-methylthiazole + H+ (R02133, EC 3.5.99.2). Catalysed by thiaminase (transcriptional activator TenA): Q433_06585.
- 4-Amino-5-hydroxymethyl-2-methylpyrimidine => 4-Amino-2-methyl-5-(phosphooxymethyl)pyrimidine. ATP + 4-Amino-5-hydroxymethyl-2-methylpyrimidine <=> ADP + 4-Amino-2-methyl-5-(phosphooxymethyl)pyrimidine (R03471, EC 2.7.1.49). Catalysed by hydroxymethylpyrimidine/phosphomethylpyrimidine kinase: Q433_06615.
- 5-(2-Hydroxyethyl)-4-methylthiazole => 4-Methyl-5-(2-phosphooxyethyl)thiazole. ATP + 5-(2-Hydroxyethyl)-4-methylthiazole <=> ADP + 4-Methyl-5-(2-phosphooxyethyl)thiazole (R04448, EC 2.7.1.50). Catalysed by hydroxyethylthiazole kinase: Q433_21080.
- Enzyme N6-(dihydrolipoyl)lysine <=> Enzyme N6-(lipoyl)lysine. Enzyme N6-(dihydrolipoyl)lysine + NAD+ <=> Enzyme N6-(lipoyl)lysine + NADH + H+ (R07618, EC 1.8.1.4). Catalysed by dihydrolipoyl dehydrogenase: acoL (Q433_04560), Q433_08365, Q433_13155.
- Pyridoxal <=> Pyridoxal phosphate. ATP + Pyridoxal <=> ADP + Pyridoxal phosphate (R00174, EC 2.7.1.35). Catalysed by pyridoxine kinase: Q433_20930.
- L-Methionine => S-Adenosyl-L-methionine. Orthophosphate + Diphosphate + S-Adenosyl-L-methionine <=> ATP + L-Methionine + H2O (R00177, EC 2.5.1.6). Catalysed by S-adenosylmethionine synthetase: Q433_16570.
- Nicotinate => Nicotinate D-ribonucleotide. Nicotinate D-ribonucleotide + Diphosphate + ADP + Orthophosphate <=> Nicotinate + 5-Phospho-alpha-D-ribose 1-diphosphate + ATP + H2O + H+ (R01724, EC 6.3.4.21). Catalysed by nicotinate phosphoribosyltransferase: Q433_17370.
- Cob(I)alamin => Cobamide coenzyme. ATP + Cob(I)alamin <=> Triphosphate + Cobamide coenzyme (R01492, EC 2.5.1.17). Catalysed by cob(I)alamin adenosyltransferase: Q433_18160.
- Pyridoxine <=> Pyridoxine phosphate. ATP + Pyridoxine <=> ADP + Pyridoxine phosphate (R01909, EC 2.7.1.35). Catalysed by pyridoxine kinase: Q433_20930.
- L-Cysteine => [Enzyme]-S-sulfanylcysteine. [Enzyme]-cysteine + L-Cysteine <=> [Enzyme]-S-sulfanylcysteine + L-Alanine (R07460, EC 2.8.1.7). Catalysed by cysteine desulfurase: Q433_14820, Q433_15035, Q433_16060.
- Octanoic acid => [Lipoyl-carrier protein E2]-N6-octanoyl-L-lysine. ATP + Octanoic acid + Lipoyl-carrier protein E2 <=> [Lipoyl-carrier protein E2]-N6-octanoyl-L-lysine + AMP + Diphosphate (R12429, EC 6.3.1.20). Catalysed by lipoate---protein ligase: Q433_05800.
- 7,8-Dihydrobiopterin => Tetrahydrobiopterin. Tetrahydrobiopterin + NADP+ <=> 7,8-Dihydrobiopterin + NADPH + H+ (R11765, EC 1.5.1.3). Catalysed by dihydrofolate reductase: Q433_11870.
- THF-polyglutamate <=> THF-polyglutamate. ATP + THF-polyglutamate(n) + L-Glutamate <=> ADP + Orthophosphate + THF-polyglutamate(n+1) (R04241, EC 6.3.2.17). Catalysed by dihydrofolate synthase / folylpolyglutamate synthase: Q433_15150.

[Modules complete in this genome]
- Riboflavin biosynthesis, plants and bacteria, GTP => riboflavin/FMN/FAD (M00125)
- Tetrahydrofolate biosynthesis, GTP => THF (M00126)
- Adenine ribonucleotide biosynthesis, IMP => ADP,ATP (M00049)
- Pyrimidine ribonucleotide biosynthesis, UMP => UDP/UTP,CDP/CTP (M00052)
- NAD biosynthesis, aspartate => quinolinate => NAD (M00115)
- Menaquinone biosynthesis, chorismate (+ polyprenyl-PP) => menaquinol (M00116)
- Pantothenate biosynthesis, valine/L-aspartate => pantothenate (M00119)
- Coenzyme A biosynthesis, pantothenate => CoA (M00120)
- Biotin biosynthesis, pimeloyl-ACP/CoA => biotin (M00123)
- Biotin biosynthesis, BioI pathway, long-chain-acyl-ACP => pimeloyl-ACP => biotin (M00573)
- Biotin biosynthesis, BioW pathway, pimelate => pimeloyl-CoA => biotin (M00577)
- Siroheme biosynthesis, glutamyl-tRNA => siroheme (M00846)
- Lipoic acid biosynthesis, animals and bacteria, octanoyl-ACP => dihydrolipoyl-H => dihydrolipoyl-E2 (M00883)
- Molybdenum cofactor biosynthesis, GTP => molybdenum cofactor (M00880)
- Heme biosynthesis, bacteria, glutamyl-tRNA => coproporphyrin III => heme (M00926)
- Pyridoxal phosphate biosynthesis, R5P + glyceraldehyde-3P + glutamine => pyridoxal-P (M00916)
- Thiamine biosynthesis, prokaryotes, AIR (+ DXP/glycine) => TMP/TPP (M00895)
